# Histidine metabolism - Brucella melitensis bv. 3 Ether
KEGG pathway bmee00340
Organism: Brucella melitensis bv. 3 Ether (Prokaryotes > Bacteria > Alphaproteobacteria > Brucella)
Projected from a reference pathway through KEGG orthologs, so not all of it need apply to this organism.
Class: Metabolism > Amino acid metabolism

Histidine biosynthesis, PRPP => histidine (module M00026, complete in this genome):
1. 5-Phospho-alpha-D-ribose 1-diphosphate <=> 1-(5-Phospho-D-ribosyl)-ATP. 1-(5-Phospho-D-ribosyl)-ATP + Diphosphate <=> ATP + 5-Phospho-alpha-D-ribose 1-diphosphate (R01071, EC 2.4.2.17). Catalysed by ATP phosphoribosyltransferase: hisG (DK62_3204); ATP phosphoribosyltransferase regulatory subunit: DK62_3205.
2. 1-(5-Phospho-D-ribosyl)-ATP => Phosphoribosyl-AMP. 1-(5-Phospho-D-ribosyl)-ATP + H2O <=> Phosphoribosyl-AMP + Diphosphate (R04035, EC 3.6.1.31). Catalysed by phosphoribosyl-ATP pyrophosphohydrolase: hisE (DK62_1495).
3. Phosphoribosyl-AMP => 5-(5-Phospho-D-ribosylaminoformimino)-1-(5-phosphoribosyl)-imidazole-4-carboxamide. Phosphoribosyl-AMP + H2O <=> 5-(5-Phospho-D-ribosylaminoformimino)-1-(5-phosphoribosyl)-imidazole-4-carboxamide (R04037, EC 3.5.4.19). Catalysed by phosphoribosyl-AMP cyclohydrolase: DK62_348.
4. 5-(5-Phospho-D-ribosylaminoformimino)-1-(5-phosphoribosyl)-imidazole-4-carboxamide <=> N-(5'-Phospho-D-1'-ribulosylformimino)-5-amino-1-(5''-phospho-D-ribosyl)-4-imidazolecarboxamide (R04640, EC 5.3.1.16). Catalysed by phosphoribosylformimino-5-aminoimidazole carboxamide ribotide isomerase: hisA (DK62_1497).
5. N-(5'-Phospho-D-1'-ribulosylformimino)-5-amino-1-(5''-phospho-D-ribosyl)-4-imidazolecarboxamide => D-erythro-1-(Imidazol-4-yl)glycerol 3-phosphate. N-(5'-Phospho-D-1'-ribulosylformimino)-5-amino-1-(5''-phospho-D-ribosyl)-4-imidazolecarboxamide + L-Glutamine <=> D-erythro-1-(Imidazol-4-yl)glycerol 3-phosphate + 1-(5'-Phosphoribosyl)-5-amino-4-imidazolecarboxamide + L-Glutamate (R04558, EC 4.3.2.10). Catalysed by imidazole glycerol-phosphate synthase subunit HisF: hisF (DK62_1496); imidazole glycerol-phosphate synthase subunit HisH: hisH (DK62_1498).
6. D-erythro-1-(Imidazol-4-yl)glycerol 3-phosphate => 3-(Imidazol-4-yl)-2-oxopropyl phosphate. D-erythro-1-(Imidazol-4-yl)glycerol 3-phosphate <=> 3-(Imidazol-4-yl)-2-oxopropyl phosphate + H2O (R03457, EC 4.2.1.19). Catalysed by imidazoleglycerol-phosphate dehydratase: DK62_1500.
7. 3-(Imidazol-4-yl)-2-oxopropyl phosphate <=> L-Histidinol phosphate. L-Histidinol phosphate + 2-Oxoglutarate <=> 3-(Imidazol-4-yl)-2-oxopropyl phosphate + L-Glutamate (R03243, EC 2.6.1.9). Catalysed by histidinol-phosphate aminotransferase: hisC (DK62_1594), DK62_765.
8. L-Histidinol phosphate => L-Histidinol. L-Histidinol phosphate + H2O <=> L-Histidinol + Orthophosphate (R03013, EC 3.1.3.15). Catalysed by histidinol-phosphatase: hisN (DK62_2202).
9. L-Histidinol => L-Histidinal. L-Histidinol + NAD+ <=> L-Histidinal + NADH + H+ (R03012, EC 1.1.1.23). Catalysed by histidinol dehydrogenase: hisD (DK62_1129).
10. L-Histidinal => L-Histidine. L-Histidinal + H2O + NAD+ <=> L-Histidine + NADH + H+ (R01163, EC 1.1.1.23). Catalysed by histidinol dehydrogenase: hisD.

Histidine degradation, histidine => N-formiminoglutamate => glutamate (module M00045, partly present):
1. L-Histidine => Urocanate. Reaction R01168. No gene is listed for this step.
2. Urocanate => 4-Imidazolone-5-propanoate. 4-Imidazolone-5-propanoate <=> Urocanate + H2O (R02914, EC 4.2.1.49). Catalysed by urocanate hydratase: hutU (DK62_2523).
3. 4-Imidazolone-5-propanoate => N-Formimino-L-glutamate. 4-Imidazolone-5-propanoate + H2O <=> N-Formimino-L-glutamate (R02288, EC 3.5.2.7). Catalysed by imidazolonepropionase: hutI (DK62_2526).
4. N-Formimino-L-glutamate => N-Formyl-L-glutamate. N-Formimino-L-glutamate + H2O <=> N-Formyl-L-glutamate + Ammonia (R02286, EC 3.5.3.13). Catalysed by formimidoylglutamate deiminase: hutF (DK62_2527).
5. N-Formyl-L-glutamate => L-Glutamate. N-Formyl-L-glutamate + H2O <=> Formate + L-Glutamate (R00525, EC 3.5.1.68). Catalysed by N-formylglutamate deformylase: hutG (DK62_2524).

Further reactions:
- L-Glutamate + L-Cysteine => gamma-L-Glutamyl-L-cysteine. ATP + L-Glutamate + L-Cysteine <=> ADP + Orthophosphate + gamma-L-Glutamyl-L-cysteine (R00894, EC 6.3.2.2). Catalysed by glutamate---cysteine ligase: DK62_2685.
- Imidazole-4-acetaldehyde => Imidazole-4-acetate. Imidazole-4-acetaldehyde + NAD+ + H2O <=> Imidazole-4-acetate + NADH + H+ (R04065, EC 1.2.1.3). Catalysed by aldehyde dehydrogenase (NAD+): DK62_2398, DK62_2439, aldA (DK62_2764).

Modules complete in this genome:
- Histidine biosynthesis, PRPP => histidine (M00026)
